Cardiolipin Biosynthesis CL(18:1(9Z)/18:2(9Z,12Z)/18:2(9Z,12Z)/16:0) (SMP0070998, PW072014)

Organism: Mus musculus
Category: Metabolite Pathway / Metabolic
Propagated by homology from SMP0029102

Description:
Cardiolipin (CL) is an important component of the inner mitochondrial membrane where it constitutes about 20% of the total lipid composition. It is essential for the optimal function of numerous enzymes that are involved in mitochondrial energy metabolism (Wikipedia). Cardiolipin biosynthesis occurs mainly in the mitochondria, but there also exists an alternative synthesis route for CDP-diacylglycerol that takes place in the endoplasmic reticulum. This second route may supplement this pathway. All membrane-localized enzymes are coloured dark green in the image. First, dihydroxyacetone phosphate (or glycerone phosphate) from glycolysis is used by the cytosolic enzyme glycerol-3-phosphate dehydrogenase [NAD(+)] to synthesize sn-glycerol 3-phosphate. Second, the mitochondrial outer membrane enzyme glycerol-3-phosphate acyltransferase esterifies an acyl-group to the sn-1 position of sn-glycerol 3-phosphate to form 1-acyl-sn-glycerol 3-phosphate (lysophosphatidic acid or LPA). Third, the enzyme 1-acyl-sn-glycerol-3-phosphate acyltransferase converts LPA into phosphatidic acid (PA or 1,2-diacyl-sn-glycerol 3-phosphate) by esterifying an acyl-group to the sn-2 position of the glycerol backbone. PA is then transferred to the inner mitochondrial membrane to continue cardiolipin synthesis. Fourth, magnesium-dependent phosphatidate cytidylyltransferase catalyzes the conversion of PA into CDP-diacylglycerol. Fifth, CDP-diacylglycerol--glycerol-3-phosphate 3-phosphatidyltransferase synthesizes phosphatidylglycerophosphate (PGP). Sixth, phosphatidylglycerophosphatase and protein-tyrosine phosphatase dephosphorylates PGP to form phosphatidylglycerol (PG). Last, cardiolipin synthase catalyzes the synthesis of cardiolipin by transferring a phosphatidyl group from a second CDP-diacylglycerol to PG. It requires a divalent metal cation cofactor.

Reactions:
1. NADH + Dihydroxyacetone phosphate + Hydrogen Ion => NAD + Glycerol 3-phosphate; catalysed by Glycerol-3-phosphate dehydrogenase [NAD(+)], cytoplasmic (Gpd1)
2. Oleoyl-CoA + Glycerol 3-phosphate => Coenzyme A + LPA(18:1(9Z)/0:0); catalysed by Glycerol-3-phosphate acyltransferase 1, mitochondrial (Gpam)
3. Linoleoyl-CoA + LPA(18:1(9Z)/0:0) => Coenzyme A + PA(18:1(9Z)/18:2(9Z,12Z)); catalysed by 1-acyl-sn-glycerol-3-phosphate acyltransferase epsilon (Agpat5)
4. Transport: PA(18:1(9Z)/18:2(9Z,12Z)) [Mitochondrial Outer Membrane] => PA(18:1(9Z)/18:2(9Z,12Z)) [Mitochondrial Inner Membrane]
5. Cytidine triphosphate + PA(18:1(9Z)/18:2(9Z,12Z)) => CDP-DG(18:1(9Z)/18:2(9Z,12Z)) + Pyrophosphate; catalysed by Phosphatidate cytidylyltransferase 2 (Cds2); EC 2.7.7.41
6. CDP-DG(18:1(9Z)/18:2(9Z,12Z)) + Glycerol 3-phosphate => Cytidine monophosphate + PGP(18:1(9Z)/18:2(9Z,12Z)); catalysed by CDP-diacylglycerol--glycerol-3-phosphate 3-phosphatidyltransferase, mitochondrial (Pgs1); EC 2.7.8.5
7. Water + PGP(18:1(9Z)/18:2(9Z,12Z)) => PG(18:1(9Z)/18:2(9Z,12Z)) + Phosphate; catalysed by Phosphatidylglycerophosphatase and protein-tyrosine phosphatase 1 (Ptpmt1)
8. PG(18:1(9Z)/18:2(9Z,12Z)) + CDP-DG(18:2(9Z,12Z)/16:0) => Cytidine monophosphate + CL(18:1(9Z)/18:2(9Z,12Z)/18:2(9Z,12Z)/16:0); catalysed by Cardiolipin synthase (CMP-forming) (Crls1)

Linked pathways:
Glycolysis via Dihydroxyacetone phosphate

Proteins:
Glycerol-3-phosphate acyltransferase 1, mitochondrial (Gpam, Q61586); Phosphatidylglycerophosphatase and protein-tyrosine phosphatase 1 (Ptpmt1, Q66GT5); CDP-diacylglycerol--glycerol-3-phosphate 3-phosphatidyltransferase, mitochondrial (Pgs1, Q8BHF7); Phosphatidate cytidylyltransferase 2 (Cds2, Q99L43); 1-acyl-sn-glycerol-3-phosphate acyltransferase epsilon (Agpat5, Q9D1E8); Cardiolipin synthase (CMP-forming) (Crls1, Q80ZM8); Glycerol-3-phosphate dehydrogenase [NAD(+)], cytoplasmic (Gpd1, P13707)

Metabolites:
CDP-DG(18:1(9Z)/18:2(9Z,12Z)); CDP-DG(18:2(9Z,12Z)/16:0); CL(18:1(9Z)/18:2(9Z,12Z)/18:2(9Z,12Z)/16:0); Coenzyme A; Cytidine monophosphate; Cytidine triphosphate; Dihydroxyacetone phosphate; Glycerol 3-phosphate; Hydrogen Ion; LPA(18:1(9Z)/0:0); Linoleoyl-CoA; NAD; NADH; Oleoyl-CoA; PA(18:1(9Z)/18:2(9Z,12Z)); PG(18:1(9Z)/18:2(9Z,12Z)); PGP(18:1(9Z)/18:2(9Z,12Z)); Phosphate; Pyrophosphate; Water